bin.1.permissive (franciscozorrilla/metaGEM): Exchange and demand reactions
Organism: an organism or community that the file does not name
135 reactions.

Boundary reactions, extracellular space, both ways: (S)-Propane-1,2-diol; D-Glucose; H2O; 1,4-alpha-D-glucan; Meso-2,6-Diaminoheptanedioate; H+; 2 Hydroxymethyl phenol; L-Leucine; L-alanine-D-glutamate-meso-2,6-diaminoheptanedioate; 4-Aminobenzoate; L-Alanine; Chloride; Dextrin; Acetaldehyde; N-Acetyl-D-glucosamine; Acetate; Choline; N-Acetyl-D-mannosamine; Phosphate; Riboflavin; R Acetoin; Ammonium; Adenine; D-Alanyl-D-alanine; L-Asparagine; L-Cysteine; D-Alanine; L-Glutamine; L-Serine; L-Threonine; L-Arginine; AMP; Cys-Gly; Maltose; Maltotriose; Starch n=1200 repeat units (300 repeat units amylose, 900 repeat units amylopectin, corresponds to potatoe starch); N-Acetyl-D-glucosamine(anhydrous)N-Acetylmuramic acid; Fe3+; Arbutin; L-Lysine; L-Phenylalanine; Potassium; L-Proline; Cellobiose; Methanol; Alpha Methyl D glucoside; Beta Methylglucoside; Butyrate (n-C4:0); Benzoate; Calcium; Choline sulfate; Chorismate; L-Citrulline; Magnesium; Mn2+; Co2+; Zinc; Succinate; CO2; Coenzyme A; L-Carnitine; Cu2+; O2; L-Glutamate; Diacetyl; Decanoate (n-C10:0); Dodecanoate (n-C12:0); Tetradecanoate (n-C14:0); Fe2+; Folate; D-Fructose; D-Glucose 6-phosphate; Galactitol; D-Glucosamine; Glycine betaine; Glycolate; Guanosine; Guanine; Hydrogen sulfide; L-Histidine; Hydroquinone; L-Isoleucine; Indole; Myo-Inositol; KDO(2)-lipid IV(A); Lactose; KDO(2)-lipid (A); D-Mannose 1-phosphate; D-Mannose; Two linked disacharide pentapeptide murein units (uncrosslinked, middle of chain); Two disacharide linked murein units, pentapeptide crosslinked tetrapeptide (A2pm->D-ala) (middle of chain); Two disacharide linked murein units, pentapeptide corsslinked tripeptide (A2pm->A2pm) (middle of chain); Three linked disacharide pentapeptide murein units (uncrosslinked, middle of chain); Three disacharide linked murein units (pentapeptide crosslinked tetrapeptide (A2pm->D-ala) tetrapeptide corsslinked tetrapeptide (A2pm->D-ala)) (middle of chain); Melibiose; L-Methionine; L Methionine S oxide; L methionine R oxide; D-Mannitol; Molybdate; Undecaprenyl-diphospho-N-acetylmuramoyl-(N-acetylglucosamine)-L-ala-D-glu-meso-2,6-diaminopimeloyl-D-ala-D-ala; Undecaprenyl diphosphate; Nicotinate; NMN; UMP; Undecaprenyl diphosphate galactose-rhamnose-mannose-abequose-acetyl; Octanoate (n-C8:0); Phthiocerol dimycocerosate A (Mtb); Phosphoenolpyruvate; O-Phospho-L-serine; Putrescine; Pullulan (n=1200 repeat units, alpha-1,4 and alph-1,6 bounds); Quinate; Sulfate; Urate; L-Tyrosine; L-Valine; Raffinose; Spermidine; Urea; Salmochelin-S4-Fe-III; Salmochelin-S4; Salicin; D-Sorbitol; Sulfur; Sucrose; Thiamin; Thymidine; Thymine; Trehalose; Thiosulfate; Xanthine.
Boundary reactions, cytosol, leaves the system: 5'-deoxyribose; Lipoate (protein bound); Molybdate.